Path2Models BMID000000141195: Reactions with no subsystem
Organism: Borrelia bissettii (strain DN127)
1 reaction.

1. BIOMASS_REACTION
   glycine + L-tyrosine zwitterion + L-aspartate(1-) + L-lysinium(1+) + L-threonine zwitterion + L-isoleucine zwitterion + L-leucine zwitterion + L-valine zwitterion + L-argininium(1+) + L-asparagine zwitterion + glutamate(1-) + L-glutamine zwitterion + L-proline + L-histidine zwitterion + L-alanine zwitterion + L-serine + L-cysteine zwitterion + L-methionine zwitterion + L-phenylalanine + L-tryptophan zwitterion + AMP + GMP(3-) + CMP + UMP(2-) + dAMP + dGMP(2-) + dCMP(2-) + dTMP + glycogen + ATP -> ADP + phosphate + biomass  (biomass)